Cardiolipin Biosynthesis CL(10:0/16:1(11Z)/18:1(11Z)/26:1(11Z)) (SMP0004597, PW005395)

Organism: Saccharomyces cerevisiae
Category: Metabolic

Summary:
The biosynthesis of cardiolipin (CL) begins in the endoplasmic reticulum. Glycerone phosphate interacts with an NADPH resulting in the release of NADP and glycerol 3-phosphate. Glycerol 3-phosphate reacts with glycerol-3-phosphate O-acyltransferase resulting in the release of 1-acyl-sn-glycerol 3-phosphate (lysophosphatidic acid or LysoPA). The resulting compound reacts with an acyl-CoA via lysophosphatidate acyltransferase, resulting in the release of a phosphatidic acid (PA or 1,2-diacyl-sn-glycerol 3-phosphate). Phosphatidic acid is transported to the mitochondrial outer membrane. Once in, it gets transported into the mitochondrial inner membrane. The phosphatidic acid reacts with cytidine triphosphate through a phosphatidate cytidyltransferase resulting in the release of a CDP-diacylglycerol (CDP-DG). The resulting compound reacts with a glycerol 3-phosphate through a CDP-diacylglycerol-glycerol-3-phosphate 3-phosphatidyltransferase resulting in the release of cytidine monophosphate and phosphatidylglycerophosphate (PGP). PGP reacts with phosphatidylglycerophosphatase GEP4 resulting in the release of phosphatidylglycerol (PG). PG reacts with a CDP-DG through a cardiolipin synthase resulting in the release of CL and cytidine monophosphate. Cardiolipin remodelling begins with the removal of an acyl chain to form 1-monolysocardiolipin (1-MLCL) via the lipase Cld1p. This is followed by the enzyme Taz1p transferring an acyl chain from a phospholipid (e.g. phosphatidylcholine) to reform cardiolipin.

Steps:
1. Hydrogen Ion + Glycerone phosphate + NADPH => NADP + Glycerol 3-phosphate
2. (2E)-Hexadecenoyl-CoA + Glycerol 3-phosphate => Coenzyme A + 1-palmitoylglycerol 3-phosphate; catalyst: Glycerol-3-phosphate O-acyltransferase (GPT2, SCT1)
3. Palmityl-CoA + 1-palmitoylglycerol 3-phosphate => Coenzyme A + PA(10:0/16:1(11Z)); catalyst: oleoyl-CoA: lysophosphatidate acyltransferase (LOA1, ALE1, TGL4, SLC1, TGL5)
4. Transport: PA(10:0/16:1(11Z)) [Endoplasmic Reticulum] => PA(10:0/16:1(11Z)) [Mitochondrial Outer Membrane]; transporter: ERMES COMPLEX (MMM1, MDM12, MDM10, MDM34)
5. Transport: PA(10:0/16:1(11Z)) [Mitochondrial Outer Membrane] => PA(10:0/16:1(11Z)) [Inner Membrane]; transporter: Ups1/Mdm35p heterodimer (UPS1, MDM35)
6. PA(10:0/16:1(11Z)) + Cytidine triphosphate + Hydrogen Ion => Pyrophosphate + CDP-DG(10:0/16:1(11Z)); catalyst: Phosphatidate cytidylyltransferase (CDS1, TAM41); EC 2.7.7.41
7. CDP-DG(10:0/16:1(11Z)) + Glycerol 3-phosphate => Cytidine monophosphate + PGP(16:0/16:0) + Hydrogen Ion; catalyst: CDP-diacylglycerol--glycerol-3-phosphate 3-phosphatidyltransferase (PGS1); EC 2.7.8.5
8. Water + PGP(16:0/16:0) => PG(16:0/16:0) + Phosphate; catalyst: Phosphatidylglycerophosphatase GEP4, mitochondrial (GEP4); EC 3.1.3.27
9. PG(16:0/16:0) + CDP-DG(18:1(11Z)/26:1(11Z)) => Cytidine monophosphate + Hydrogen Ion + CL(10:0/16:1(11Z)/18:1(11Z)/26:1(11Z)); catalyst: Cardiolipin synthase (CMP-forming) (CRD1); EC 2.7.8.41
10. CL(10:0/16:1(11Z)/18:1(11Z)/26:1(11Z)) => CL(10:0/16:1(11Z)/18:1(11Z)/26:1(11Z)) (the change is not specified)
11. CL(10:0/16:1(11Z)/18:1(11Z)/26:1(11Z)) => 1-MLCL(0:0/16:0/16:0/16:0); catalyst: lipase Cldp1 (CENPK1137D_3078)
12. 1-MLCL(0:0/16:0/16:0/16:0) => 2-MLCL(16:0/16:0/16:0/0:0)
13. 2-MLCL(16:0/16:0/16:0/0:0) => 2-MLCL(16:0/16:0/16:0/0:0) (the change is not specified)
14. 2-MLCL(16:0/16:0/16:0/0:0) => CL(10:0/16:1(11Z)/18:1(11Z)/26:1(11Z)); catalyst: transacylase Taz1p (CENPK1137D_1833)

Proteins:
Glycerol-3-phosphate O-acyltransferase 2 (GPT2, P36148); Glycerol-3-phosphate O-acyltransferase 1 (SCT1, P32784); acyl-CoA:lyso-phospholipid acyltransferase (ALE1, Q08548); Probable 1-acyl-sn-glycerol-3-phosphate acyltransferase (SLC1, P33333); Lipase 4 (TGL4, P36165); Lysophosphatidic acid:oleoyl-CoA acyltransferase 1 (LOA1, Q06508); Lipase 5 (TGL5, Q12043); CDP-diacylglycerol--glycerol-3-phosphate 3-phosphatidyltransferase (PGS1, P25578); Phosphatidate cytidylyltransferase, mitochondrial (TAM41, P53230); Phosphatidylglycerophosphatase GEP4, mitochondrial (GEP4, P38812); Protein UPS1, mitochondrial (UPS1, Q05776); Mitochondrial distribution and morphology protein 34 (MDM34, P53083); Phosphatidate cytidylyltransferase (CDS1, P38221); Mitochondrial distribution and morphology protein 35 (MDM35, O60200); Maintenance of mitochondrial morphology protein 1 (MMM1, P41800); Mitochondrial distribution and morphology protein 10 (MDM10, P18409); Mitochondrial distribution and morphology protein 12 (MDM12, Q92328); Cardiolipin synthase (CMP-forming) (CRD1, Q07560); lipase Cldp1 (CENPK1137D_3078, N1P9W4); transacylase Taz1p (CENPK1137D_1833, N1NWI7)

Metabolites:
(2E)-Hexadecenoyl-CoA; 1-MLCL(0:0/16:0/16:0/16:0); 1-palmitoylglycerol 3-phosphate; 2-MLCL(16:0/16:0/16:0/0:0); CDP-DG(10:0/16:1(11Z)); CDP-DG(18:1(11Z)/26:1(11Z)); CL(10:0/16:1(11Z)/18:1(11Z)/26:1(11Z)); Coenzyme A; Cytidine monophosphate; Cytidine triphosphate; Glycerol 3-phosphate; Glycerone phosphate; Hydrogen Ion; NADP; NADPH; PA(10:0/16:1(11Z)); PG(16:0/16:0); PGP(16:0/16:0); Palmityl-CoA; Phosphate; Pyrophosphate; Water